Fatty Acid Metabolism in an organism or community that the file does not name
Subsystem of agita_genomic (mishakula-group/Dechloromonas_agitata_GSM), a genome-scale metabolic model of an organism or community that the file does not name. It holds 7 reactions and 5 genes.
The model file names no subsystems; reactions are grouped by the subsystem or pathway that their identifiers have in BiGG, VMH, KEGG or MetaCyc, so a group may be only a fragment of its pathway.

1. malonyl-CoA carboxy-lyase (acetyl-CoA-forming), EC 4.1.1.9
   H+0 [agitata_c] + Malonyl-CoA0 [agitata_c] + 0.01 agitata_MCD_agitata_c upper bound [fraction_reaction] → Acetyl-CoA0 [agitata_c] + CO20 [agitata_c]
   Genes: agitata_NZ_KI912532_1_2701574_2702806

2. butanoyl-CoA:acetyl-CoA C-butanoyltransferase, EC 2.3.1.16
   Acetyl-CoA0 [agitata_c] + Butyryl-CoA0 [agitata_c] + 0.01 agitata_ACACT2_agitata_c upper bound [fraction_reaction] ⇌ 3-Oxohexanoyl-CoA0 [agitata_c] + CoA0 [agitata_c] + 0.01 agitata_ACACT2_agitata_c lower bound [fraction_reaction]
   Genes: agitata_NZ_KI912532_1_2268105_2269373

3. Butanoyl-CoA:oxygen 2-oxidoreductase, EC 1.3.8.1
   Butyryl-CoA0 [agitata_c] + FAD0 [agitata_c] + H+0 [agitata_c] + 0.01 agitata_ACOA40OR_agitata_c upper bound [fraction_reaction] → Crotonyl-CoA0 [agitata_c] + FADH20 [agitata_c]
   Genes: agitata_NZ_KI912532_1_2281221_2282990 or agitata_NZ_KI912532_1_3351506_3349803 or agitata_NZ_KI912532_1_613753_612047

4. Octanoyl-CoA:oxygen 2-oxidoreductase, EC 1.3.8.8
   FAD0 [agitata_c] + H+0 [agitata_c] + Octanoyl-CoA0 [agitata_c] + 0.01 agitata_ACOA80OR_agitata_c upper bound [fraction_reaction] ⇌ FADH20 [agitata_c] + (2E)-Octenoyl-CoA0 [agitata_c] + 0.01 agitata_ACOA80OR_agitata_c lower bound [fraction_reaction]
   Genes: agitata_NZ_KI912532_1_2281221_2282990 or agitata_NZ_KI912532_1_3351506_3349803 or agitata_NZ_KI912532_1_613753_612047

5. Lauroyl-CoA:(acceptor) 2,3-oxidoreductase, EC 1.3.8.8
   Lauroyl-CoA0 [agitata_c] + FAD0 [agitata_c] + H+0 [agitata_c] + 0.01 agitata_ACOA120OR_agitata_c upper bound [fraction_reaction] ⇌ (2E)-Dodecenoyl-CoA0 [agitata_c] + FADH20 [agitata_c] + 0.01 agitata_ACOA120OR_agitata_c lower bound [fraction_reaction]
   Genes: agitata_NZ_KI912532_1_2281221_2282990 or agitata_NZ_KI912532_1_3351506_3349803 or agitata_NZ_KI912532_1_613753_612047

6. Tetradecanoyl-CoA:(acceptor) 2,3-oxidoreductase, EC 1.3.8.8
   FAD0 [agitata_c] + H+0 [agitata_c] + Myristoyl-CoA0 [agitata_c] + 0.01 agitata_ACOA140OR_agitata_c upper bound [fraction_reaction] ⇌ FADH20 [agitata_c] + (2E)-Tetradecenoyl-CoA0 [agitata_c] + 0.01 agitata_ACOA140OR_agitata_c lower bound [fraction_reaction]
   Genes: agitata_NZ_KI912532_1_2281221_2282990 or agitata_NZ_KI912532_1_3351506_3349803 or agitata_NZ_KI912532_1_613753_612047

7. Palmitoyl-CoA:oxygen 2-oxidoreductase, EC 1.3.8.8
   FAD0 [agitata_c] + H+0 [agitata_c] + Palmitoyl-CoA0 [agitata_c] + 0.01 agitata_ACOA160OR_agitata_c upper bound [fraction_reaction] → FADH20 [agitata_c] + (2E)-Hexadecenoyl-CoA0 [agitata_c]
   Genes: agitata_NZ_KI912532_1_2281221_2282990 or agitata_NZ_KI912532_1_3351506_3349803 or agitata_NZ_KI912532_1_613753_612047

Genes: agitata_NZ_KI912532_1_2701574_2702806, agitata_NZ_KI912532_1_2281221_2282990, agitata_NZ_KI912532_1_3351506_3349803, agitata_NZ_KI912532_1_613753_612047, agitata_NZ_KI912532_1_2268105_2269373